Glycerophospholipid metabolism in Bacillus cereus BAG2O 1 (part 2 of 2)
Subsystem of AGORA2 Bacillus cereus BAG2O 1, a genome-scale metabolic model of Bacillus cereus BAG2O 1, version 2.01. It holds 203 reactions and 93 genes.

103. isotetradecanoyl-1-acylglycerol-3-phosphate O-acyltransferase (ACOAAGPATI14), EC 2.3.1.51
   1-isotetradecanoyl-sn-glycerol 3-phosphate (12-methyl-tridecanoyl, iso-C14) + fa1coa,Iso-C14:0 CoA Isotetradecanoyl-CoA → Coenzyme A + proton + 1,2-diisotetradecanoyl-sn-glycerol 3-phosphate (12-methyl-tridecanoyl, iso-C14)  (cytosol)
   Genes: WP_000277778.1 or WP_000616582.1 or ICO_RS10335 or ICO_RS00620
   MetaNetX MNXR28673

104. isotetradecanoyl-phosphatidate cytidylyltransferase (DASYNI14), EC 2.7.7.41
   CTP + proton + 1,2-diisotetradecanoyl-sn-glycerol 3-phosphate (12-methyl-tridecanoyl, iso-C14) → CDP-1,2-diisotetradecanoylglycerol (12-methyl-tridecanoyl, iso-C14) + Diphosphate  (cytosol)
   Genes: WP_016080532.1 or ICO_RS18145
   MetaNetX MNXR80503

105. isotetradecanoyl-CDPdiacylglycerolsn-glycerol-3-phosphate 3-phosphatidyltransferase (PGSAI14), EC 2.7.8.5
   CDP-1,2-diisotetradecanoylglycerol (12-methyl-tridecanoyl, iso-C14) + Glycerol 3-phosphate → CMP + proton + Phosphatidylglycerophosphate (12-methyltridecanoyl, iso-C14)  (cytosol)
   Genes: WP_001052967.1 or ICO_RS17950
   MetaNetX MNXR28718

106. isotetradecanoyl-Phosphatidylglycerophosphate phosphohydrolase (PGPPI14), EC 3.1.3.27
   Water + Phosphatidylglycerophosphate (12-methyltridecanoyl, iso-C14) → Phosphatidylglycerol (12-methyltridecanoyl, iso-C14) + hydrogenphosphate  (cytosol)
   Genes: WP_016079852.1 or (ICO_RS10650 or ICO_RS05815 or WP_016082398.1 or WP_016079990.1 or ICO_RS22865)
   MetaNetX MNXR28724

107. isotetradecanoyl-CDPdiacylglycerol-serine O-phosphatidyltransferase (PSSAI14), EC 2.7.8.8
   CDP-1,2-diisotetradecanoylglycerol (12-methyl-tridecanoyl, iso-C14) + L-serine → CMP + proton + Phosphatidylserine (12-methyl-tridecanoyl, iso-C14)  (cytosol)
   Genes: WP_043315657.1 or WP_000285418.1 or WP_016082961.1 or ICO_RS06435 or ICO_RS04265 or ICO_RS16495 or WP_016080752.1 or ICO_RS29355
   MetaNetX MNXR28685

108. isotetradecanoyl-phosphatidylserine decarboxylase (PSDI14), EC 4.1.1.65
   proton + Phosphatidylserine (12-methyl-tridecanoyl, iso-C14) → Carbon dioxide + Phosphatidylethanolamine (12-methyl-tridecanoyl, iso-C14)  (cytosol)
   Genes: ICO_RS20825 or WP_016080245.1
   MetaNetX MNXR28691

109. isopentadecanoyl-glycerol-3-phosphate O-acyltransferase (G3PATI15), EC 2.3.1.15
   Glycerol 3-phosphate + proton + fa3coa,Iso-C15:0 CoA Isopentadecanoyl-CoA → 1-isopentadecanoyl-sn-glycerol 3-phosphate (13-methyl-tetradecanoyl, iso-C15) + Coenzyme A  (cytosol)
   Genes: (WP_016081641.1 or WP_016080675.1) or (ICO_RS17030 and ICO_RS18300)
   MetaNetX MNXR28665

110. isopentadecanoyl-1-acylglycerol-3-phosphate O-acyltransferase (ACOAAGPATI15), EC 2.3.1.51
   1-isopentadecanoyl-sn-glycerol 3-phosphate (13-methyl-tetradecanoyl, iso-C15) + fa3coa,Iso-C15:0 CoA Isopentadecanoyl-CoA → Coenzyme A + proton + 1,2-diisopentadecanoyl-sn-glycerol 3-phosphate (13-methyl-tetradecanoyl, iso-C15)  (cytosol)
   Genes: ICO_RS10335 or ICO_RS00620 or WP_000277778.1 or WP_000616582.1
   MetaNetX MNXR28674

111. isopentadecanoyl-phosphatidate cytidylyltransferase (DASYNI15), EC 2.7.7.41
   CTP + proton + 1,2-diisopentadecanoyl-sn-glycerol 3-phosphate (13-methyl-tetradecanoyl, iso-C15) → CDP-1,2-diisopentadecanoylglycerol (13-methyl-tetradecanoyl, iso-C15) + Diphosphate  (cytosol)
   Genes: WP_016080532.1 or ICO_RS18145
   MetaNetX MNXR80504

112. isopentadecanoyl-CDPdiacylglycerolsn-glycerol-3-phosphate 3-phosphatidyltransferase (PGSAI15), EC 2.7.8.5
   CDP-1,2-diisopentadecanoylglycerol (13-methyl-tetradecanoyl, iso-C15) + Glycerol 3-phosphate → CMP + proton + Phosphatidylglycerophosphate (13-methyltetradecanoyl, iso-C15)  (cytosol)
   Genes: ICO_RS17950 or WP_001052967.1
   MetaNetX MNXR28719

113. isopentadecanoyl-Phosphatidylglycerophosphate phosphohydrolase (PGPPI15), EC 3.1.3.27
   Water + Phosphatidylglycerophosphate (13-methyltetradecanoyl, iso-C15) → Phosphatidylglycerol (13-methyltetradecanoyl, iso-C15) + hydrogenphosphate  (cytosol)
   Genes: WP_016079852.1 or (ICO_RS05815 or ICO_RS10650 or WP_016082398.1 or WP_016079990.1 or ICO_RS22865)
   MetaNetX MNXR28725

114. isopentadecanoyl-CDPdiacylglycerol-serine O-phosphatidyltransferase (PSSAI15), EC 2.7.8.8
   CDP-1,2-diisopentadecanoylglycerol (13-methyl-tetradecanoyl, iso-C15) + L-serine → CMP + proton + Phosphatidylserine (13-methyl-tetradecanoyl, iso-C15)  (cytosol)
   Genes: WP_016082961.1 or WP_000285418.1 or WP_043315657.1 or ICO_RS29355 or WP_016080752.1 or ICO_RS16495 or ICO_RS06435 or ICO_RS04265
   MetaNetX MNXR28686

115. isopentadecanoyl-phosphatidylserine decarboxylase (PSDI15), EC 4.1.1.65
   proton + Phosphatidylserine (13-methyl-tetradecanoyl, iso-C15) → Carbon dioxide + Phosphatidylethanolamine (13-methyl-tetradecanoyl, iso-C15)  (cytosol)
   Genes: ICO_RS20825 or WP_016080245.1
   MetaNetX MNXR28692

116. isohexadecanoyl-glycerol-3-phosphate O-acyltransferase (G3PATI16), EC 2.3.1.15
   Glycerol 3-phosphate + proton + fa6coa,Iso-C16:0 CoA Isohexadecanoyl-CoA → 1-isohexadecanoyl-sn-glycerol 3-phosphate (14-methyl-pentadecanoyl, iso-C16) + Coenzyme A  (cytosol)
   Genes: (WP_016080675.1 or WP_016081641.1) or (ICO_RS17030 and ICO_RS18300)
   MetaNetX MNXR28667

117. isohexadecanoyl-1-acylglycerol-3-phosphate O-acyltransferase (ACOAAGPATI16), EC 2.3.1.51
   1-isohexadecanoyl-sn-glycerol 3-phosphate (14-methyl-pentadecanoyl, iso-C16) + fa6coa,Iso-C16:0 CoA Isohexadecanoyl-CoA → Coenzyme A + proton + 1,2-diisohexadecanoyl-sn-glycerol 3-phosphate (14-methyl-pentadecanoyl, iso-C16)  (cytosol)
   Genes: WP_000277778.1 or WP_000616582.1 or ICO_RS10335 or ICO_RS00620
   MetaNetX MNXR28676

118. isohexadecanoyl-phosphatidate cytidylyltransferase (DASYNI16), EC 2.7.7.41
   CTP + proton + 1,2-diisohexadecanoyl-sn-glycerol 3-phosphate (14-methyl-pentadecanoyl, iso-C16) → CDP-1,2-diisohexadecanoylglycerol (14-methyl-pentadecanoyl, iso-C16) + Diphosphate  (cytosol)
   Genes: WP_016080532.1 or ICO_RS18145
   MetaNetX MNXR80506

119. isohexadecanoyl-CDPdiacylglycerolsn-glycerol-3-phosphate 3-phosphatidyltransferase (PGSAI16), EC 2.7.8.5
   CDP-1,2-diisohexadecanoylglycerol (14-methyl-pentadecanoyl, iso-C16) + Glycerol 3-phosphate → CMP + proton + Phosphatidylglycerophosphate (14-methylpentadecanoyl, iso-C16)  (cytosol)
   Genes: ICO_RS17950 or WP_001052967.1
   MetaNetX MNXR28721

120. isohexadecanoyl-Phosphatidylglycerophosphate phosphohydrolase (PGPPI16), EC 3.1.3.27
   Water + Phosphatidylglycerophosphate (14-methylpentadecanoyl, iso-C16) → Phosphatidylglycerol (14-methylpentadecanoyl, iso-C16) + hydrogenphosphate  (cytosol)
   Genes: WP_016079852.1 or (ICO_RS05815 or ICO_RS10650 or WP_016082398.1 or WP_016079990.1 or ICO_RS22865)
   MetaNetX MNXR28727

121. isohexadecanoyl-CDPdiacylglycerol-serine O-phosphatidyltransferase (PSSAI16), EC 2.7.8.8
   CDP-1,2-diisohexadecanoylglycerol (14-methyl-pentadecanoyl, iso-C16) + L-serine → CMP + proton + Phosphatidylserine (14-methyl-pentadecanoyl, iso-C16)  (cytosol)
   Genes: WP_016082961.1 or WP_043315657.1 or WP_000285418.1 or WP_016080752.1 or ICO_RS29355 or ICO_RS04265 or ICO_RS06435 or ICO_RS16495
   MetaNetX MNXR28688

122. isohexadecanoyl-phosphatidylserine decarboxylase (PSDI16), EC 4.1.1.65
   proton + Phosphatidylserine (14-methyl-pentadecanoyl, iso-C16) → Carbon dioxide + Phosphatidylethanolamine (14-methyl-pentadecanoyl, iso-C16)  (cytosol)
   Genes: WP_016080245.1 or ICO_RS20825
   MetaNetX MNXR28694

123. isoheptadecanoyl-glycerol-3-phosphate O-acyltransferase (G3PATI17), EC 2.3.1.15
   Glycerol 3-phosphate + fa11coa, Iso-C17:0 CoA Isoheptadecanoyl-CoA → 1-isoheptadecanoyl-sn-glycerol 3-phosphate (15-methyl-hexadecanoyl, iso-C17) + Coenzyme A  (cytosol)
   Genes: (WP_016080675.1 or WP_016081641.1) or (ICO_RS17030 and ICO_RS18300)
   MetaNetX MNXR28662

124. isoheptadecanoyl-1-acylglycerol-3-phosphate O-acyltransferase (ACOAAGPATI17), EC 2.3.1.51
   1-isoheptadecanoyl-sn-glycerol 3-phosphate (15-methyl-hexadecanoyl, iso-C17) + fa11coa, Iso-C17:0 CoA Isoheptadecanoyl-CoA → Coenzyme A + 1,2-diisoheptadecanoyl-sn-glycerol 3-phosphate (15-methyl-hexadecanoyl, iso-C17)  (cytosol)
   Genes: ICO_RS00620 or ICO_RS10335 or WP_000616582.1 or WP_000277778.1
   MetaNetX MNXR28672

125. isoheptadecanoyl-phosphatidate cytidylyltransferase (DASYNI17), EC 2.7.7.41
   CTP + proton + 1,2-diisoheptadecanoyl-sn-glycerol 3-phosphate (15-methyl-hexadecanoyl, iso-C17) → CDP-1,2-diisoheptadecanoylglycerol (15-methyl-hexadecanoyl, iso-C17) + Diphosphate  (cytosol)
   Genes: WP_016080532.1 or ICO_RS18145
   MetaNetX MNXR80501

126. isoheptadecanoyl-CDPdiacylglycerolsn-glycerol-3-phosphate 3-phosphatidyltransferase (PGSAI17), EC 2.7.8.5
   CDP-1,2-diisoheptadecanoylglycerol (15-methyl-hexadecanoyl, iso-C17) + Glycerol 3-phosphate → CMP + proton + Phosphatidylglycerophosphate (15-methyl-hexadecanoyl, iso-C17)  (cytosol)
   Genes: ICO_RS17950 or WP_001052967.1
   MetaNetX MNXR28716

127. isoheptadecanoyl-Phosphatidylglycerophosphate phosphohydrolase (PGPPI17), EC 3.1.3.27
   Water + Phosphatidylglycerophosphate (15-methyl-hexadecanoyl, iso-C17) → Phosphatidylglycerol (15-methyl-hexadecanoyl, iso-C17) + hydrogenphosphate  (cytosol)
   Genes: WP_016079852.1 or (ICO_RS22865 or WP_016079990.1 or WP_016082398.1 or ICO_RS05815 or ICO_RS10650)
   MetaNetX MNXR28722

128. isoheptadecanoyl-CDPdiacylglycerol-serine O-phosphatidyltransferase (PSSAI17), EC 2.7.8.8
   CDP-1,2-diisoheptadecanoylglycerol (15-methyl-hexadecanoyl, iso-C17) + L-serine → CMP + proton + Phosphatidylserine (15-methyl-hexadecanoyl, iso-C17)  (cytosol)
   Genes: WP_043315657.1 or WP_000285418.1 or WP_016082961.1 or ICO_RS06435 or ICO_RS04265 or ICO_RS16495 or WP_016080752.1 or ICO_RS29355
   MetaNetX MNXR28683

129. isoheptadecanoyl-phosphatidylserine decarboxylase (PSDI17), EC 4.1.1.65
   proton + Phosphatidylserine (15-methyl-hexadecanoyl, iso-C17) → Carbon dioxide + Phosphatidylethanolamine (15-methyl-hexadecanoyl, iso-C17)  (cytosol)
   Genes: ICO_RS20825 or WP_016080245.1
   MetaNetX MNXR28689

130. isoheptadecanoyl-phosphatidic acid phosphatase (PAI17P), EC 3.1.3.4
   Water + 1,2-diisoheptadecanoyl-sn-glycerol 3-phosphate (15-methyl-hexadecanoyl, iso-C17) → 1,2-Diisoheptadecanoyl-sn-glycerol + hydrogenphosphate  (cytosol)
   MetaNetX MNXR28695

131. isoheptadecanoyl-Diacylglycerol kinase (IHDGK), EC 2.7.1.107
   1,2-Diisoheptadecanoyl-sn-glycerol + ATP → ADP + proton + 1,2-diisoheptadecanoyl-sn-glycerol 3-phosphate (15-methyl-hexadecanoyl, iso-C17)  (cytosol)
   Genes: ICO_RS20645 or WP_000977679.1 or WP_000715464.1
   MetaNetX MNXR28710

132. glycerol-3-phosphate cytidylyltransferase (G3PCT), EC 2.7.7.39
   CTP + Glycerol 3-phosphate + proton → CDPglycerol + Diphosphate  (cytosol)
   MetaNetX MNXR99874

133. Glycerol-3-Phosphate Dehydrogenase (NAD) (G3PD1), EC 1.1.1.94
   Glycerol 3-phosphate + Nicotinamide adenine dinucleotide ⇌ Dihydroxyacetone phosphate + proton + Nicotinamide adenine dinucleotide - reduced  (cytosol)
   Genes: ICO_RS06870 or ICO_RS06870
   MetaNetX MNXR2438

134. Alkaline Phosphatase (ALKP), EC 3.1.3.1
   Dihydroxyacetone phosphate + Water → glycerone + hydrogenphosphate  (cytosol)
   Genes: WP_000454754.1 or WP_000714912.1 or WP_016079801.1 or WP_000434876.1 or ICO_RS20865 or WP_016079930.1 or ICO_RS14195 or WP_016082740.1 or WP_016081139.1 or WP_016082504.1
   MetaNetX MNXR662

135. Acyl-CoA:glycerone-phosphate O-acyltransferase (GPOAT)
   Acyl coenzyme A + Dihydroxyacetone phosphate ⇌ 1-acylglycerone 3-phosphate(2-) + Coenzyme A + proton  (cytosol)
   Genes: WP_016079591.1 or ICO_RS26015

136. glycerol-3-phosphate dehydrogenase (NADP) (G3PD2), EC 1.1.1.94
   Glycerol 3-phosphate + Nicotinamide adenine dinucleotide phosphate → Dihydroxyacetone phosphate + proton + Nicotinamide adenine dinucleotide phosphate - reduced  (cytosol)
   Genes: ICO_RS06870 or ICO_RS06870
   Rhea 11099; KEGG R00844; MetaNetX MNXR99877

137. glycerol-3-phosphate dehydrogenase (ubiquinone-8) (G3PD5), EC 1.1.99.5
   Glycerol 3-phosphate + Ubiquinone-8 → Dihydroxyacetone phosphate + Ubiquinol-8  (cytosol)
   Genes: WP_016082265.1 or WP_016082603.1
   MetaNetX MNXR69074

138. glycerol-3-phosphate dehydrogenase (menaquinone-8) (G3PD6), EC 1.1.99.5
   Glycerol 3-phosphate + Menaquinone 8 → Dihydroxyacetone phosphate + Menaquinol 8  (cytosol)
   Genes: ICO_RS04520
   MetaNetX MNXR26706

139. glycerol-3-phosphate dehydrogenase (demethylmenaquinone-8) (G3PD7), EC 1.1.99.5
   2-Demethylmenaquinone 8 + Glycerol 3-phosphate → 2-Demethylmenaquinol 8 + Dihydroxyacetone phosphate  (cytosol)
   Genes: ICO_RS04520
   MetaNetX MNXR69075

140. glycerol 3 phosphate dehydrogenase FAD irreversible (G3PD8i)
   Flavin adenine dinucleotide oxidized + Glycerol 3-phosphate → Dihydroxyacetone phosphate + Flavin adenine dinucleotide reduced  (cytosol)
   Genes: ICO_RS04520 or (WP_016082265.1 or WP_016082603.1)

141. Phosphatidylserine syntase (n-C14:0) (PSSA140), EC 2.7.8.8
   CDP-1,2-ditetradecanoylglycerol + L-serine → CMP + proton + phosphatidylserine (ditetradecanoyl, n-C14:0)  (cytosol)
   Genes: ICO_RS29355 or WP_016080752.1 or ICO_RS16495 or ICO_RS06435 or ICO_RS04265 or WP_016082961.1 or WP_000285418.1 or WP_043315657.1
   MetaNetX MNXR69813

142. Phosphatidylserine decarboxylase (n-C14:0) (PSD140), EC 4.1.1.65
   proton + phosphatidylserine (ditetradecanoyl, n-C14:0) → Carbon dioxide + phosphatidylethanolamine (ditetradecanoyl, n-C14:0)  (cytosol)
   Genes: ICO_RS20825 or WP_016080245.1
   MetaNetX MNXR69802

143. anteisopentadecanoyl-UDP-glucosyltransferase (monoglucosyl) (AIPDUDPMG)
   1,2-Dianteisopentadecanoyl-sn-glycerol + UDPglucose ⇌ proton + Monoglucosyl-1,2 dianteisopentadecanoylglycerol + UDP  (cytosol)
   Genes: ICO_RS01970
   MetaNetX MNXR80532

144. anteisopentadecanoyl-UDP-glucosyltransferase (diglucosyl) (AIPDUDPG)
   Monoglucosyl-1,2 dianteisopentadecanoylglycerol + UDPglucose ⇌ Diglucosyl-1,2 dianteisopentadecanoylglycerol + proton + UDP  (cytosol)
   Genes: ICO_RS01970
   MetaNetX MNXR80523

145. apolipoprotein N acyl transferase (APAT), EC 2.3.1.-
   Acetyl-CoA + Water + 2,3,4,5-Tetrahydrodipicolinate ⇌ N Acetyl L 2 amino 6 oxopimelate + Coenzyme A  (cytosol)
   Genes: 1053176.3.3909.peg
   MetaNetX MNXR7835

146. 6-carboxyhexanoate-CoA ligase (CHCOAL), EC 6.2.1.14
   ATP + Coenzyme A + Pimelate → AMP + Pimeloyl-CoA + Diphosphate  (cytosol)
   MetaNetX MNXR1141

147. CTP:D-fructose-6-phosphate 1-phosphotransferase (CTPF6PT)
   CTP + D-Fructose 6-phosphate ⇌ CDP + D-Fructose 1,6-bisphosphate + proton  (cytosol)
   Genes: WP_016079531.1 or ICO_RS26540 or ICO_RS26545

148. 1,2-Diacyl-3-beta-D-galactosyl-sn-glycerol acylhydrolase (DABGGAH)
   D-Galactosyldiacylglycerol + 2 Water ⇌ Galactosylglycerol + 2 R total + 2 proton  (cytosol)
   Genes: ICO_RS12020

149. diacylglycerol kinase (n-C12:0) (DAGK120), EC 2.7.1.107
   1,2-Diacyl-sn-glycerol (didodecanoyl, n-C12:0) + ATP → ADP + proton + 1,2-didodecanoyl-sn-glycerol 3-phosphate  (cytosol)
   Genes: WP_000977679.1 or WP_000715464.1 or ICO_RS20645
   MetaNetX MNXR94179

150. diacylglycerol kinase (n-C14:0) (DAGK140), EC 2.7.1.107
   1,2-Diacyl-sn-glycerol (ditetradecanoyl, n-C14:0) + ATP → ADP + proton + 1,2-ditetradecanoyl-sn-glycerol 3-phosphate  (cytosol)
   Genes: ICO_RS20645 or WP_000977679.1 or WP_000715464.1
   MetaNetX MNXR94180

151. diacylglycerol kinase (n-C14:1) (DAGK141), EC 2.7.1.107
   1,2-Diacyl-sn-glycerol (ditetradec-7-enoyl, n-C14:1) + ATP → ADP + proton + 1,2-ditetradec-7-enoyl-sn-glycerol 3-phosphate  (cytosol)
   Genes: WP_000715464.1 or WP_000977679.1 or ICO_RS20645
   MetaNetX MNXR94181

152. diacylglycerol kinase (n-C16:0) (DAGK160), EC 2.7.1.107
   1,2-Diacyl-sn-glycerol (dihexadecanoyl, n-C16:0) + ATP → ADP + proton + 1,2-dihexadecanoyl-sn-glycerol 3-phosphate  (cytosol)
   Genes: ICO_RS20645 or WP_000715464.1 or WP_000977679.1
   MetaNetX MNXR82117

153. diacylglycerol kinase (n-C16:1) (DAGK161), EC 2.7.1.107
   1,2-Diacyl-sn-glycerol (dihexadec-9-enoyl, n-C16:1) + ATP → ADP + proton + 1,2-dihexadec-9-enoyl-sn-glycerol 3-phosphate  (cytosol)
   Genes: WP_000977679.1 or WP_000715464.1 or ICO_RS20645
   MetaNetX MNXR94182

154. diacylglycerol kinase (n-C18:1) (DAGK181), EC 2.7.1.107
   1,2-Diacyl-sn-glycerol (dioctadec-11-enoyl, n-C18:1) + ATP → ADP + proton + 1,2-dioctadec-11-enoyl-sn-glycerol 3-phosphate  (cytosol)
   Genes: ICO_RS20645 or WP_000977679.1 or WP_000715464.1
   MetaNetX MNXR94184

155. Ethanolamine-Phosphate Cytidylyltransferase (EPCTX), EC 2.7.7.14
   (2-Aminoethyl)phosphonate + CTP + proton → CMP-2-aminoethylphosphonate + Diphosphate  (cytosol)
   Genes: ICO_RS20795

156. Glycerophosphodiester Phosphodiesterase (Glycerophosphocholine) (GPDDA1), EC 3.1.4.2, 3.1.4.46
   sn-Glycero-3-phosphocholine + Water → Choline + Glycerol 3-phosphate + proton  (cytosol)
   Genes: (WP_016080766.1 or WP_016080329.1 or WP_016079613.1 or WP_016081403.1 or WP_001164720.1 or ICO_RS19985 or ICO_RS25860 or ICO_RS02435) or (ICO_RS16415 or ICO_RS12570)
   Rhea 16064; KEGG R01030; MetaNetX MNXR100410

157. Choline dehydrogenase (NADP) (CHOLDH)
   Choline + Nicotinamide adenine dinucleotide phosphate ⇌ betaine aldehyde + proton + Nicotinamide adenine dinucleotide phosphate - reduced  (cytosol)
   Genes: ICO_RS20980 or ICO_RS29940 or WP_016082760.1 or WP_016081417.1 or ICO_RS12490 or ICO_RS10455

158. Lysoplasmalogen Ethanolamine Phosphohydrolase (HMR_7606), EC 3.1.4.38
   1-(1-Alkenyl)-Sn-Glycero-3-Phosphoethanolamine + Water → 1-(1-Alkenyl)-Sn-Glycerol + O-phosphonatoethanaminium(1-) + proton  (cytosol)
   Genes: WP_016084064.1 or WP_016083515.1
   Rhea 36202; KEGG R07380

159. Phosphoethanolamine Cytidyltransferase (PETHCT), EC 2.7.7.14
   CTP + O-phosphonatoethanaminium(1-) + proton → CDP-ethanolamine(1-) + Diphosphate  (cytosol)
   Genes: ICO_RS20795
   Rhea 24595; KEGG R02038; MetaNetX MNXR102498

160. Alkyl Acylglycerol Phosphoethanolamine Transferase (AGLPET)
   1-alkyl 2-acylglycerol + CDP-ethanolamine(1-) + proton → 1-alkyl 2-acylglycerol 3-phosphoethanolamine + CMP + Water  (cytosol)
   Genes: ICO_RS18665 or WP_000893060.1

161. anteisopentadecanoyl-Diacylglycerol kinase (IAPDGK), EC 2.7.1.107
   1,2-Dianteisopentadecanoyl-sn-glycerol + ATP → ADP + proton + 1,2-dianteisopentadecanoyl-sn-glycerol 3-phosphate (12-methyl-tetradecanoyl, anteiso-C15)  (cytosol)
   Genes: WP_000715464.1 or WP_000977679.1 or ICO_RS20645
   MetaNetX MNXR28714

162. isohexadecanoyl-Diacylglycerol kinase (IHXDGK), EC 2.7.1.107
   1,2-Diisohexadecanoyl-sn-glycerol + ATP → ADP + proton + 1,2-diisohexadecanoyl-sn-glycerol 3-phosphate (14-methyl-pentadecanoyl, iso-C16)  (cytosol)
   Genes: WP_000977679.1 or WP_000715464.1 or ICO_RS20645
   MetaNetX MNXR28715

163. isopentadecanoyl-Diacylglycerol kinase (IPDGK), EC 2.7.1.107
   1,2-Diisopentadecanoyl-sn-glycerol + ATP → ADP + proton + 1,2-diisopentadecanoyl-sn-glycerol 3-phosphate (13-methyl-tetradecanoyl, iso-C15)  (cytosol)
   Genes: WP_000715464.1 or WP_000977679.1 or ICO_RS20645
   MetaNetX MNXR28713

164. isotetradecanoyl-Diacylglycerol kinase (ITDGK), EC 2.7.1.107
   1,2-Diisotetradecanoyl-sn-glycerol + ATP → ADP + proton + 1,2-diisotetradecanoyl-sn-glycerol 3-phosphate (12-methyl-tridecanoyl, iso-C14)  (cytosol)
   Genes: ICO_RS20645 or WP_000715464.1 or WP_000977679.1
   MetaNetX MNXR28712

165. Lysolecithin 2,3-acylmutase (LPCHOL23AM)
   2-Acyl-Sn-Glycero-3-Phosphocholine ⇌ lysophosphatidylcholine  (cytosol)
   Genes: WP_000521479.1 or ICO_RS00415

166. Lysophospholipase L1 (2-acylglycerophosphoethanolamine, n-C12:0) (LPLIPAL1E120), EC 3.1.1.5
   1-Acyl-sn-glycero-3-phosphoethanolamine (n-C12:0) + Water → laurate + sn-Glycero-3-phosphoethanolamine + proton  (cytosol)
   Genes: (ICO_RS08315 or ICO_RS22855) or WP_016079992.1
   MetaNetX MNXR94194

167. Glycerophosphodiester phosphodiesterase (Glycerophosphoethanolamine) (GPDDA2), EC 3.1.4.46
   sn-Glycero-3-phosphoethanolamine + Water → Ethanolamine + Glycerol 3-phosphate + proton  (cytosol)
   Genes: (ICO_RS25860 or ICO_RS19985 or ICO_RS02435 or WP_016079613.1 or WP_016080329.1 or WP_016080766.1 or WP_001164720.1 or WP_016081403.1) or (ICO_RS12570 or ICO_RS16415)
   MetaNetX MNXR2803

168. Lysophospholipase L1 (2-acylglycerophosphoethanolamine, n-C14:0) (LPLIPAL1E140), EC 3.1.1.5
   1-Acyl-sn-glycero-3-phosphoethanolamine (n-C14:0) + Water → sn-Glycero-3-phosphoethanolamine + proton + tetradecanoate (n-C14:0)  (cytosol)
   Genes: (ICO_RS08315 or ICO_RS22855) or WP_016079992.1
   MetaNetX MNXR3277

169. Lysophospholipase L1 (2-acylglycerophosphoethanolamine, n-C14:1) (LPLIPAL1E141), EC 3.1.1.5
   1-Acyl-sn-glycero-3-phosphoethanolamine (n-C14:1) + Water → sn-Glycero-3-phosphoethanolamine + proton + tetradecenoate (n-C14:1)  (cytosol)
   Genes: (ICO_RS08315 or ICO_RS22855) or WP_016079992.1
   MetaNetX MNXR94195

170. Lysophospholipase L1 (2-acylglycerophosphoethanolamine, n-C16:0) (LPLIPAL1E160), EC 3.1.1.5
   1-Acyl-sn-glycero-3-phosphoethanolamine (n-C16:0) + Water → sn-Glycero-3-phosphoethanolamine + proton + Hexadecanoate (n-C16:0)  (cytosol)
   Genes: (ICO_RS22855 or ICO_RS08315) or WP_016079992.1
   MetaNetX MNXR3279

171. Lysophospholipase L1 (2-acylglycerophosphoethanolamine, n-C16:1) (LPLIPAL1E161), EC 3.1.1.5
   1-Acyl-sn-glycero-3-phosphoethanolamine (n-C16:1) + Water → sn-Glycero-3-phosphoethanolamine + proton + Hexadecenoate (n-C16:1)  (cytosol)
   Genes: (ICO_RS22855 or ICO_RS08315) or WP_016079992.1
   MetaNetX MNXR94196

172. Lysophospholipase L1 (2-acylglycerophosphoethanolamine, n-C18:0) (LPLIPAL1E180), EC 3.1.1.5
   1-Acyl-sn-glycero-3-phosphoethanolamine (n-C18:0) + Water → sn-Glycero-3-phosphoethanolamine + proton + octadecanoate (n-C18:0)  (cytosol)
   Genes: (ICO_RS22855 or ICO_RS08315) or WP_016079992.1
   MetaNetX MNXR80382

173. Lysophospholipase L1 (2-acylglycerophosphoethanolamine, n-C18:1) (LPLIPAL1E181), EC 3.1.1.5
   1-Acyl-sn-glycero-3-phosphoethanolamine (n-C18:1) + Water → sn-Glycero-3-phosphoethanolamine + proton + octadecenoate (n-C18:1)  (cytosol)
   Genes: (ICO_RS22855 or ICO_RS08315) or WP_016079992.1
   MetaNetX MNXR80383

174. Lysophospholipase L1 (2-acylglycerophosphoglycerol, n-C12:0) (LPLIPAL1G120), EC 3.1.1.5
   1-Acyl-sn-glycero-3-phosphoglycerol (n-C12:0) + Water → laurate + Glycerophosphoglycerol + proton  (cytosol)
   Genes: (ICO_RS22855 or ICO_RS08315) or WP_016079992.1
   MetaNetX MNXR94197

175. Glycerophosphodiester phosphodiesterase (Glycerophosphoglycerol) (GPDDA4), EC 3.1.4.46
   Glycerophosphoglycerol + Water → Glycerol 3-phosphate + Glycerol + proton  (cytosol)
   Genes: (ICO_RS02435 or ICO_RS19985 or ICO_RS25860 or WP_016081403.1 or WP_001164720.1 or WP_016080766.1 or WP_016079613.1 or WP_016080329.1) or (ICO_RS16415 or ICO_RS12570)
   MetaNetX MNXR69183

176. Lysophospholipase L1 (2-acylglycerophosphoglycerol, n-C14:0) (LPLIPAL1G140), EC 3.1.1.5
   1-Acyl-sn-glycero-3-phosphoglycerol (n-C14:0) + Water → Glycerophosphoglycerol + proton + tetradecanoate (n-C14:0)  (cytosol)
   Genes: (ICO_RS08315 or ICO_RS22855) or WP_016079992.1
   MetaNetX MNXR94198

177. Lysophospholipase L1 (2-acylglycerophosphoglycerol, n-C14:1) (LPLIPAL1G141), EC 3.1.1.5
   1-Acyl-sn-glycero-3-phosphoglycerol (n-C14:1) + Water → Glycerophosphoglycerol + proton + tetradecenoate (n-C14:1)  (cytosol)
   Genes: (ICO_RS08315 or ICO_RS22855) or WP_016079992.1
   MetaNetX MNXR94199

178. Lysophospholipase L1 (2-acylglycerophosphoglycerol, n-C16:0) (LPLIPAL1G160), EC 3.1.1.5
   1-Acyl-sn-glycero-3-phosphoglycerol (n-C16:0) + Water → Glycerophosphoglycerol + proton + Hexadecanoate (n-C16:0)  (cytosol)
   Genes: (ICO_RS22855 or ICO_RS08315) or WP_016079992.1
   MetaNetX MNXR94200

179. Lysophospholipase L1 (2-acylglycerophosphoglycerol, n-C16:1) (LPLIPAL1G161), EC 3.1.1.5
   1-Acyl-sn-glycero-3-phosphoglycerol (n-C16:1) + Water → Glycerophosphoglycerol + proton + Hexadecenoate (n-C16:1)  (cytosol)
   Genes: (ICO_RS08315 or ICO_RS22855) or WP_016079992.1
   MetaNetX MNXR94201

180. Lysophospholipase L1 (2-acylglycerophosphoglycerol, n-C18:0) (LPLIPAL1G180), EC 3.1.1.5
   1-Acyl-sn-glycero-3-phosphoglycerol (n-C18:0) + Water → Glycerophosphoglycerol + proton + octadecanoate (n-C18:0)  (cytosol)
   Genes: (ICO_RS08315 or ICO_RS22855) or WP_016079992.1
   MetaNetX MNXR94202

181. Lysophospholipase L1 (2-acylglycerophosphoglycerol, n-C18:1) (LPLIPAL1G181), EC 3.1.1.5
   1-Acyl-sn-glycero-3-phosphoglycerol (n-C18:1) + Water → Glycerophosphoglycerol + proton + octadecenoate (n-C18:1)  (cytosol)
   Genes: (ICO_RS08315 or ICO_RS22855) or WP_016079992.1
   MetaNetX MNXR69346

182. Lysophospholipase L2 (2-acylglycerophosphotidate, n-C12:0) (LPLIPAL2A120), EC 3.1.1.5
   2-dodecanoyl-sn-glycerol 3-phosphate + Water → laurate + Glycerol 3-phosphate + 2 proton  (cytosol)
   Genes: (ICO_RS08315 or ICO_RS22855) or WP_016079992.1
   MetaNetX MNXR69347

183. Lysophospholipase L2 (2-acylglycerophosphotidate, n-C14:0) (LPLIPAL2A140), EC 3.1.1.5
   2-tetradecanoyl-sn-glycerol 3-phosphate + Water → Glycerol 3-phosphate + 2 proton + tetradecanoate (n-C14:0)  (cytosol)
   Genes: (ICO_RS22855 or ICO_RS08315) or WP_016079992.1
   MetaNetX MNXR69348

184. Lysophospholipase L2 (2-acylglycerophosphotidate, n-C14:1) (LPLIPAL2A141), EC 3.1.1.5
   2-tetradec-7-enoyl-sn-glycerol 3-phosphate + Water → Glycerol 3-phosphate + 2 proton + tetradecenoate (n-C14:1)  (cytosol)
   Genes: (ICO_RS22855 or ICO_RS08315) or WP_016079992.1
   MetaNetX MNXR69349

185. Lysophospholipase L2 (2-acylglycerophosphotidate, n-C16:0) (LPLIPAL2A160), EC 3.1.1.5
   2-hexadecanoyl-sn-glycerol 3-phosphate + Water → Glycerol 3-phosphate + 2 proton + Hexadecanoate (n-C16:0)  (cytosol)
   Genes: (ICO_RS08315 or ICO_RS22855) or WP_016079992.1
   MetaNetX MNXR83224

186. Lysophospholipase L2 (2-acylglycerophosphotidate, n-C16:1) (LPLIPAL2A161), EC 3.1.1.5
   2-hexadec-9-enoyl-sn-glycerol 3-phosphate + Water → Glycerol 3-phosphate + 2 proton + Hexadecenoate (n-C16:1)  (cytosol)
   Genes: (ICO_RS08315 or ICO_RS22855) or WP_016079992.1
   MetaNetX MNXR80385

187. Lysophospholipase L2 (2-acylglycerophosphotidate, n-C18:0) (LPLIPAL2A180), EC 3.1.1.5
   2-octadecanoyl-sn-glycerol 3-phosphate + Water → Glycerol 3-phosphate + 2 proton + octadecanoate (n-C18:0)  (cytosol)
   Genes: (ICO_RS22855 or ICO_RS08315) or WP_016079992.1
   MetaNetX MNXR83225

188. Lysophospholipase L2 (2-acylglycerophosphotidate, n-C18:1) (LPLIPAL2A181), EC 3.1.1.5
   2-octadec-11-enoyl-sn-glycerol 3-phosphate + Water → Glycerol 3-phosphate + 2 proton + octadecenoate (n-C18:1)  (cytosol)
   Genes: (ICO_RS08315 or ICO_RS22855) or WP_016079992.1
   MetaNetX MNXR69352

189. Lysophospholipase L2 (2-acylglycerophosphoethanolamine, n-C12:0) (LPLIPAL2E120), EC 3.1.1.5
   2-Acyl-sn-glycero-3-phosphoethanolamine (n-C12:0) + Water → laurate + sn-Glycero-3-phosphoethanolamine + proton  (cytosol)
   Genes: (ICO_RS22855 or ICO_RS08315) or WP_016079992.1
   MetaNetX MNXR94217

190. Lysophospholipase L2 (2-acylglycerophosphoethanolamine, n-C14:0) (LPLIPAL2E140), EC 3.1.1.5
   2-Acyl-sn-glycero-3-phosphoethanolamine (n-C14:0) + Water → sn-Glycero-3-phosphoethanolamine + proton + tetradecanoate (n-C14:0)  (cytosol)
   Genes: (ICO_RS08315 or ICO_RS22855) or WP_016079992.1
   MetaNetX MNXR3312

191. Lysophospholipase L2 (2-acylglycerophosphoethanolamine, n-C14:1) (LPLIPAL2E141), EC 3.1.1.5
   2-Acyl-sn-glycero-3-phosphoethanolamine (n-C14:1) + Water → sn-Glycero-3-phosphoethanolamine + proton + tetradecenoate (n-C14:1)  (cytosol)
   Genes: (ICO_RS08315 or ICO_RS22855) or WP_016079992.1
   MetaNetX MNXR94218

192. Lysophospholipase L2 (2-acylglycerophosphoethanolamine, n-C16:0) (LPLIPAL2E160), EC 3.1.1.5
   2-Acyl-sn-glycero-3-phosphoethanolamine (n-C16:0) + Water → sn-Glycero-3-phosphoethanolamine + proton + Hexadecanoate (n-C16:0)  (cytosol)
   Genes: (ICO_RS22855 or ICO_RS08315) or WP_016079992.1
   MetaNetX MNXR69370

193. Lysophospholipase L2 (2-acylglycerophosphoethanolamine, n-C16:1) (LPLIPAL2E161), EC 3.1.1.5
   2-Acyl-sn-glycero-3-phosphoethanolamine (n-C16:1) + Water → sn-Glycero-3-phosphoethanolamine + proton + Hexadecenoate (n-C16:1)  (cytosol)
   Genes: (ICO_RS22855 or ICO_RS08315) or WP_016079992.1
   MetaNetX MNXR94219

194. Lysophospholipase L2 (2-acylglycerophosphoethanolamine, n-C18:0) (LPLIPAL2E180), EC 3.1.1.5
   2-Acyl-sn-glycero-3-phosphoethanolamine (n-C18:0) + Water → sn-Glycero-3-phosphoethanolamine + proton + octadecanoate (n-C18:0)  (cytosol)
   Genes: (ICO_RS08315 or ICO_RS22855) or WP_016079992.1
   MetaNetX MNXR69371

195. Lysophospholipase L2 (2-acylglycerophosphoethanolamine, n-C18:1) (LPLIPAL2E181), EC 3.1.1.5
   2-Acyl-sn-glycero-3-phosphoethanolamine (n-C18:1) + Water → sn-Glycero-3-phosphoethanolamine + proton + octadecenoate (n-C18:1)  (cytosol)
   Genes: (ICO_RS08315 or ICO_RS22855) or WP_016079992.1
   MetaNetX MNXR94220

196. Lysophospholipase L2 (2-acylglycerophosphoglycerol, n-C12:0) (LPLIPAL2G120), EC 3.1.1.5
   2-Acyl-sn-glycero-3-phosphoglycerol (n-C12:0) + Water → laurate + Glycerophosphoglycerol + proton  (cytosol)
   Genes: (ICO_RS08315 or ICO_RS22855) or WP_016079992.1
   MetaNetX MNXR94221

197. Lysophospholipase L2 (2-acylglycerophosphoglycerol, n-C14:0) (LPLIPAL2G140), EC 3.1.1.5
   2-Acyl-sn-glycero-3-phosphoglycerol (n-C14:0) + Water → Glycerophosphoglycerol + proton + tetradecanoate (n-C14:0)  (cytosol)
   Genes: (ICO_RS22855 or ICO_RS08315) or WP_016079992.1
   MetaNetX MNXR94222

198. Lysophospholipase L2 (2-acylglycerophosphoglycerol, n-C14:1) (LPLIPAL2G141), EC 3.1.1.5
   2-Acyl-sn-glycero-3-phosphoglycerol (n-C14:1) + Water → Glycerophosphoglycerol + proton + tetradecenoate (n-C14:1)  (cytosol)
   Genes: (ICO_RS22855 or ICO_RS08315) or WP_016079992.1
   MetaNetX MNXR94223

199. Lysophospholipase L2 (2-acylglycerophosphoglycerol, n-C16:0) (LPLIPAL2G160), EC 3.1.1.5
   2-Acyl-sn-glycero-3-phosphoglycerol (n-C16:0) + Water → Glycerophosphoglycerol + proton + Hexadecanoate (n-C16:0)  (cytosol)
   Genes: (ICO_RS08315 or ICO_RS22855) or WP_016079992.1
   MetaNetX MNXR94224

200. Lysophospholipase L2 (2-acylglycerophosphoglycerol, n-C16:1) (LPLIPAL2G161), EC 3.1.1.5
   2-Acyl-sn-glycero-3-phosphoglycerol (n-C16:1) + Water → Glycerophosphoglycerol + proton + Hexadecenoate (n-C16:1)  (cytosol)
   Genes: (ICO_RS22855 or ICO_RS08315) or WP_016079992.1
   MetaNetX MNXR94225

201. Lysophospholipase L2 (2-acylglycerophosphoglycerol, n-C18:0) (LPLIPAL2G180), EC 3.1.1.5
   2-Acyl-sn-glycero-3-phosphoglycerol (n-C18:0) + Water → Glycerophosphoglycerol + proton + octadecanoate (n-C18:0)  (cytosol)
   Genes: (ICO_RS08315 or ICO_RS22855) or WP_016079992.1
   MetaNetX MNXR94226

202. Lysophospholipase L2 (2-acylglycerophosphoglycerol, n-C18:1) (LPLIPAL2G181), EC 3.1.1.5
   2-Acyl-sn-glycero-3-phosphoglycerol (n-C18:1) + Water → Glycerophosphoglycerol + proton + octadecenoate (n-C18:1)  (cytosol)
   Genes: (ICO_RS22855 or ICO_RS08315) or WP_016079992.1
   MetaNetX MNXR94227

203. CTP:N-methylethanolamine-phosphate cytidylyltransferase (MEAPCT)
   N-methylethanolaminium phosphate(1-) + CTP + proton ⇌ CDP-N-methylethanolamine + Diphosphate  (cytosol)
   Genes: ICO_RS00050 or WP_016084031.1